AGORA2 Clostridioides difficile ATCC 43255: Miscellaneous
Organism: Clostridioides difficile ATCC 43255
12 reactions and 27 genes.

1. Amide hydrolase (AMDH)
   Amide + H2O ⇌ R total + Ammonium  (cytosol)
   Genes: (WP_009901781.1 or UAB_RS0202800 or UAB_RS0211575 or UAB_RS0217235) or (WP_009903630.1 or UAB_RS0217330)

2. cyclic 2,3-diphosphoglycerate synthase (CSDPGS)
   2,3-bisphosphonato-D-glycerate(5-) + ATP + H+ ⇌ ADP + Cyclic 2,3-bisphospho-D-glycerate + phosphate  (cytosol)
   Genes: UAB_RS0200990 or ispF

3. D-Glyceraldehyde 3-phosphate phosphatase (GLYALDPP)
   L-arginine + Glyceraldehyde 3-phosphate ⇌ H+ + L-N2-(2-Carboxyethyl)arginine + phosphate  (cytosol)
   Genes: murA or UAB_RS0201465

4. Carboxylic Acid Dissociation (H2CO3D), EC 4.2.1.1
   CO2 + H2O ⇌ H+ + Bicarbonate  (cytosol)
   Genes: UAB_RS0212270 or KNZ77_RS10830

5. Peptidylproline Cis-Trans-Isomerase (HMR_9492), EC 5.2.1.8
   Peptidylproline-(Omega=0) ⇌ Peptidylproline-(Omega=180)  (cytosol)
   Genes: KNZ77_RS07645 or KNZ77_RS06590

6. alcohol:NAD+ oxidoreductase (OHNADOR)
   2-Hydroxymethylnaphthalene + NAD+ ⇌ 2-Naphthaldehyde + H+ + NADH  (cytosol)
   Genes: UAB_RS0216065 or WP_009902831.1 or WP_003440005.1 or UAB_RS0216585 or WP_009901770.1 or UAB_RS0212940 or UAB_RS0202955 or UAB_RS0215865

7. alcohol:NAD+ oxidoreductase (OHOR)
   1-Hydroxymethylnaphthalene + NAD+ ⇌ 1-Naphthaldehyde + H+ + NADH  (cytosol)
   Genes: UAB_RS0215865 or UAB_RS0212940 or UAB_RS0202955 or UAB_RS0216585 or WP_003440005.1 or WP_009901770.1 or WP_009902831.1 or UAB_RS0216065

8. primary_alcohol:NAD+ oxidoreductase (POHNADOR)
   Primary alcohol + NAD+ ⇌ Aldehyde + H+ + NADH  (cytosol)
   Genes: UAB_RS0216065 or WP_009901770.1 or WP_003440005.1 or UAB_RS0216585 or WP_009902831.1 or UAB_RS0215865 or UAB_RS0202955 or UAB_RS0212940

9. Aldehyde:oxygen oxidoreductase (ALDOR)
   Aldehyde + H2O + O2 → R total + Hydrogen peroxide + H+  (cytosol)
   Genes: WP_009902982.1 or WP_009902987.1 or WP_009897245.1

10. [Acetyl-CoA carboxylase] phosphate phosphohydrolase (PPH)
   [Acetyl-CoA carboxylase] phosphate + H2O ⇌ [Acetyl-CoA carboxylase] + H+ + phosphate  (cytosol)
   Genes: KNZ77_RS17520 or KNZ77_RS11125

11. Secondary_alcohol:NAD+ oxidoreductase (SOHOR)
   Secondary alcohol + NAD+ ⇌ H+ + Ketone + NADH  (cytosol)
   Genes: WP_009901770.1 or UAB_RS0216585 or WP_003440005.1 or WP_009902831.1 or UAB_RS0216065 or UAB_RS0215865 or UAB_RS0202955 or UAB_RS0212940

12. (S)-Methylmalonate Semialdehyde:Oxygen Oxidoreductase Valine, Leucine And Isoleucine Degradation (r0644), EC 1.2.3.1
   Methylmalonate + Hydrogen peroxide + H+ ⇌ 2-methyl-3-oxopropanoate + H2O + O2  (cytosol)
   Genes: WP_009902982.1 or WP_009902987.1 or WP_009897245.1